SRR9205684.asm1 (Gibbons-Lab/2021_microbiome_course_data): Iron uptake and metabolism
Organism: an organism or community that the file does not name
8 reactions and 4 genes.
The model file names no subsystems; reactions are grouped by the subsystem or pathway that their identifiers have in BiGG, VMH, KEGG or MetaCyc, so a group may be only a fragment of its pathway.

- Carboxymycobactin T (R=8 carbon, final carbon is carboxyl group) [cytosol] + H+ [periplasm] -> Carboxymycobactin T (R=8 carbon, final carbon is carboxyl group) [periplasm] + H+ [cytosol]. Carboxymycobactin secretion  to periplasm, no gene assigned.
- Carboxymycobactin T (R=8 carbon, final carbon is carboxyl group) [periplasm] + H+ [periplasm] -> Carboxymycobactin T (R=8 carbon, final carbon is carboxyl group) [extracellular space] + H+ [cytosol]. Carboxymycobactin secretion  to extracellular, no gene assigned.
- ATP [cytosol] + Fe(III)dicitrate [periplasm] + H2O [cytosol] -> ADP [cytosol] + Fe(III)dicitrate [cytosol] + H+ [cytosol] + Phosphate [cytosol]. Iron transport from ferric dicitrate via ABC system  periplasm, encoded by k141_138_51 and k141_20_76.
- 2 Citrate + Iron (Fe3+) <-> Fe(III)dicitrate in the cytosol. Ferric dicitrate chelation, spontaneous (no gene).
- Ferrypyoverdine P putida KT2440 specific [extracellular space] + H+ [periplasm] -> Ferrypyoverdine P putida KT2440 specific [periplasm] + H+ [cytosol]. Ferrypioverdine  Pputida specific  Ton dependent transport, no gene assigned.
- 2 Ferrypyoverdine P putida KT2440 specific + Reduced pyrroloquinoline-quinone <-> 2 Fe2+ + 2 H+ + Pyrroloquinoline-quinone + 2 Pyoverdine P putida specific in the periplasm. Ferrypyoverdine  dissociation reduction  Pputida specific, no gene assigned.
- ATP [cytosol] + H2O [cytosol] + Pyoverdine P putida specific [periplasm] -> ADP [cytosol] + H+ [cytosol] + Phosphate [cytosol] + Pyoverdine P putida specific [extracellular space]. Pyoverdine export system, encoded by k141_136_6 and k141_97_23.
- Iron (Fe3+) + Pyoverdine P putida specific <-> Ferrypyoverdine P putida KT2440 specific in the extracellular space. Ferripyoverdine complex formation  P putida KT2440 specific, spontaneous (no gene).